Glycolysis / Gluconeogenesis in an organism or community that the file does not name
Subsystem of target_model_Cluster03_t1pks (kaist-sbml/gem), a genome-scale metabolic model of an organism or community that the file does not name. It holds 7 reactions and 5 genes.

1. protein-N(pi)-phosphohistidine:arbutin 6-phosphotransferase
   Protein + alpha-Arbutin <=> arbutin 6-phosphate + Protein  (cytoplasm)
   Genes: SAP1_RS20335

2. protein-N(pi)-phosphohistidine:salicin 6-phosphotransferase
   Protein + salicin <=> Salicin 6-phosphate + Protein  (cytoplasm)
   Genes: SAP1_RS20335

3. protein-N(pi)-phosphohistidine:D-glucose 6-phosphotransferase
   Protein + D-Glucose <=> alpha-D-Glucose + Protein  (cytoplasm)
   Genes: SAP1_RS20335

4. alpha-D-Glucose 6-phosphate ketol-isomerase
   alpha-D-Glucose <=> beta-D-glucose 6-phosphate(2-)  (cytoplasm)
   Genes: SAP1_RS26110

5. beta-D-Glucose 6-phosphate ketol-isomerase
   beta-D-fructofuranose 6-phosphate(2-) <=> beta-D-glucose 6-phosphate(2-)  (cytoplasm)
   Genes: SAP1_RS26110

6. alpha-D-Glucose 6-phosphate ketol-isomerase
   beta-D-fructofuranose 6-phosphate(2-) <=> alpha-D-Glucose  (cytoplasm)
   Genes: SAP1_RS26110

7. D-glucose 1-epimerase
   beta-D-Glucose <=> alpha-D-glucose  (cytoplasm)
   Genes: SAP1_RS29890 or SAP1_RS29815 or SAP1_RS23435